AGORA 1.03 Helicobacter bilis ATCC 43879: Glutamate metabolism
Organism: Helicobacter bilis ATCC 43879
8 reactions and 6 genes.

reaction | equation | compartment | EC | gene rule | PMID
GLUR: glutamate racemase | D-Glutamate ⇌ L-glutamate(1-) | cytosol | 5.1.1.3 | 613026.4.peg.228 | -
ABTAr: 4-aminobutyrate transaminase | 4-Aminobutanoate + 2-Oxoglutarate ⇌ L-glutamate(1-) + Succinic semialdehyde | cytosol | - | 613026.4.peg.36 | -
GLNS: Glutamine Synthetase | ATP + L-glutamate(1-) + Ammonium → ADP + L-glutamine + H+ + phosphate | cytosol | 6.3.1.2 | 613026.4.peg.2278 | -
GLUOX: L-Glutamate:NADP+ oxidoreductase (transaminating) | 2 L-glutamate(1-) + NADP+ ⇌ 2-Oxoglutarate + L-glutamine + H+ + NADPH | cytosol | - | 613026.4.peg.200 | -
GLUDy: glutamate dehydrogenase (NADP) | L-glutamate(1-) + H2O + NADP+ ⇌ 2-Oxoglutarate + H+ + NADPH + Ammonium | cytosol | 1.4.1.13, 1.4.1.3, 1.4.1.4 | 613026.4.peg.1102 | -
GLUSy: glutamate synthase (NADPH) | 2-Oxoglutarate + L-glutamine + H+ + NADPH → 2 L-glutamate(1-) + NADP+ | cytosol | 1.4.1.13 | 613026.4.peg.200 | -
P5CD: 1-pyrroline-5-carboxylate dehydrogenase | 1-Pyrroline-5-carboxylate + 2 H2O + NAD+ → L-glutamate(1-) + H+ + NADH | cytosol | 1.2.1.88, 1.5.1.12 | 613026.4.peg.1536 | -
PUTA3: 1-pyrroline-5-carboxylate dehydrogenase | L-Glutamate 5-semialdehyde + H2O + NAD+ → L-glutamate(1-) + 2 H+ + NADH | cytosol | 1.2.1.88, 1.5.1.12 | 613026.4.peg.1536 | -